One subsystem of Model Exported from COBRA Toolbox (emilpaulitz/PCM), a genome-scale metabolic model of an organism or community that the file does not name: 29 reactions and 14 genes.

1. ATP:pyruvate,water phosphotransferase, EC 2.7.9.2
   H2O, water + Adenosine 5-triphosphate + Pyruvate + 0.44695 prot_standard → Adenosine 5-monophosphate + Orthophosphate + Phosphoenolpyruvate + 2 H+, proton  (chloroplast)
   Rhea 11364, 11365; KEGG R00199; MetaNetX MNXR103140
   Note: Evidence and GPR from Uniprot or BRENDA

2. 2-phospho-D-glycerate hydro-lyase (phosphoenolpyruvate-forming) (reversible), EC 4.2.1.11
   H2O, water + Phosphoenolpyruvate + 0.348832 prot_G00386 → 2-Phosphoglycerate  (chloroplast)
   Genes: ATIshikawa_1G66320
   Rhea 10164, 10165; KEGG R00658; MetaNetX MNXR97932

3. 2-phospho-D-glycerate hydro-lyase (phosphoenolpyruvate-forming), EC 4.2.1.11
   2-Phosphoglycerate + 0.0516727 prot_G00386 → H2O, water + Phosphoenolpyruvate  (chloroplast)
   Genes: ATIshikawa_1G66320
   Rhea 10164, 10165; KEGG R00658; MetaNetX MNXR97932

4. D-Fructose-1,6-bisphosphate 1-phosphohydrolase, EC 3.1.3.11
   H2O, water + Fructose 1,6-bisphosphate + 4.18011 prot_G00721 → Orthophosphate + 2 H+, proton + D-Fructose 6-phosphate  (chloroplast)
   Genes: ATIshikawa_3G49300
   Rhea 11064, 11065; KEGG R00762; MetaNetX MNXR147046

5. (S)-malate:NAD+ oxidoreductase (reversible), EC 1.1.1.37
   NADH + Oxaloacetate + H+, proton + 0.0021426 prot_G00817 → Malate + NAD+  (chloroplast)
   Genes: ATIshikawa_3G43050
   Rhea 21432, 21433; KEGG R00342; MetaNetX MNXR101439

6. (S)-malate:NAD+ oxidoreductase (decarboxylating), EC 1.1.1.38, 1.1.1.39
   Malate + NAD+ + 0.44695 prot_standard → NADH + Pyruvate + CO2, carbon dioxide  (chloroplast)
   Rhea 12653, 12654; KEGG R00214; MetaNetX MNXR101446
   Note: Imported from aragem model, gpr from Uniprot

7. (S)-malate:NAD+ oxidoreductase, EC 1.1.1.37
   Malate + NAD+ + 0.00206286 prot_G00817 → NADH + Oxaloacetate + H+, proton  (chloroplast)
   Genes: ATIshikawa_3G43050
   Rhea 21432, 21433; KEGG R00342; MetaNetX MNXR101439

8. D-glyceraldehyde-3-phosphate:NAD+ oxidoreductase (phosphorylating) (reversible), EC 1.2.1.12, 1.2.1.59
   NADH + H+, proton + 3-Phospho-D-glyceroyl phosphate + 0.140667 prot_G00242 → Orthophosphate + Glyceraldehyde 3-phosphate + NAD+  (chloroplast)
   Genes: ATIshikawa_1G25170
   Rhea 10300, 10301; KEGG R01061; MetaNetX MNXR191943

9. D-glyceraldehyde-3-phosphate aldose-ketose-isomerase, EC 5.3.1.1
   Glyceraldehyde 3-phosphate + 0.00227774 prot_G00417 → glycerone phosphate  (chloroplast)
   Genes: ATIshikawa_2G21240
   Rhea 18585, 18586; KEGG R01015; MetaNetX MNXR146574

10. D-glyceraldehyde-3-phosphate aldose-ketose-isomerase (reversible), EC 5.3.1.1
   glycerone phosphate + 0.00711163 prot_G00417 → Glyceraldehyde 3-phosphate  (chloroplast)
   Genes: ATIshikawa_2G21240
   Rhea 18585, 18586; KEGG R01015; MetaNetX MNXR146574

11. D-glyceraldehyde-3-phosphate:NAD+ oxidoreductase (phosphorylating), EC 1.2.1.12, 1.2.1.59
   Orthophosphate + Glyceraldehyde 3-phosphate + NAD+ + 0.0862292 prot_G00242 → NADH + H+, proton + 3-Phospho-D-glyceroyl phosphate  (chloroplast)
   Genes: ATIshikawa_1G25170
   Rhea 10300, 10301; KEGG R01061; MetaNetX MNXR191943

12. D-glyceraldehyde-3-phosphate:NAD+ oxidoreductase (phosphorylating) (reversible), EC 1.2.1.12, 1.2.1.59
   NADH + H+, proton + 3-Phospho-D-glyceroyl phosphate + 0.140475 prot_G00217 → Orthophosphate + Glyceraldehyde 3-phosphate + NAD+  (chloroplast)
   Genes: ATIshikawa_1G71460
   Rhea 10300, 10301; KEGG R01061; MetaNetX MNXR191943

13. D-glyceraldehyde-3-phosphate:NAD+ oxidoreductase (phosphorylating), EC 1.2.1.12, 1.2.1.59
   Orthophosphate + Glyceraldehyde 3-phosphate + NAD+ + 0.0861111 prot_G00217 → NADH + H+, proton + 3-Phospho-D-glyceroyl phosphate  (chloroplast)
   Genes: ATIshikawa_1G71460
   Rhea 10300, 10301; KEGG R01061; MetaNetX MNXR191943

14. D-fructose-1,6-bisphosphate D-glyceraldehyde-3-phosphate-lyase (glycerone-phosphate-forming) (reversible), EC 4.1.2.13
   4 H+, proton + glycerone phosphate + Glyceraldehyde 3-phosphate + 1.22417 prot_G00534 → Fructose 1,6-bisphosphate  (chloroplast)
   Genes: ATIshikawa_2G10610
   Rhea 14729, 14730; KEGG R01068; MetaNetX MNXR153519

15. D-fructose-1,6-bisphosphate D-glyceraldehyde-3-phosphate-lyase (glycerone-phosphate-forming), EC 4.1.2.13
   Fructose 1,6-bisphosphate + 0.151835 prot_G00534 → 4 H+, proton + glycerone phosphate + Glyceraldehyde 3-phosphate  (chloroplast)
   Genes: ATIshikawa_2G10610
   Rhea 14729, 14730; KEGG R01068; MetaNetX MNXR153519

16. D-fructose-1,6-bisphosphate D-glyceraldehyde-3-phosphate-lyase (glycerone-phosphate-forming) (reversible), EC 4.1.2.13
   4 H+, proton + glycerone phosphate + Glyceraldehyde 3-phosphate + 1.24014 prot_G00442 → Fructose 1,6-bisphosphate  (chloroplast)
   Genes: ATIshikawa_2G21410
   Rhea 14729, 14730; KEGG R01068; MetaNetX MNXR153519

17. D-fructose-1,6-bisphosphate D-glyceraldehyde-3-phosphate-lyase (glycerone-phosphate-forming), EC 4.1.2.13
   Fructose 1,6-bisphosphate + 0.153816 prot_G00442 → 4 H+, proton + glycerone phosphate + Glyceraldehyde 3-phosphate  (chloroplast)
   Genes: ATIshikawa_2G21410
   Rhea 14729, 14730; KEGG R01068; MetaNetX MNXR153519

18. D-fructose-1,6-bisphosphate D-glyceraldehyde-3-phosphate-lyase (glycerone-phosphate-forming) (reversible), EC 4.1.2.13
   4 H+, proton + glycerone phosphate + Glyceraldehyde 3-phosphate + 1.24274 prot_G01083 → Fructose 1,6-bisphosphate  (chloroplast)
   Genes: ATIshikawa_4G46430
   Rhea 14729, 14730; KEGG R01068; MetaNetX MNXR153519

19. D-fructose-1,6-bisphosphate D-glyceraldehyde-3-phosphate-lyase (glycerone-phosphate-forming), EC 4.1.2.13
   Fructose 1,6-bisphosphate + 0.154139 prot_G01083 → 4 H+, proton + glycerone phosphate + Glyceraldehyde 3-phosphate  (chloroplast)
   Genes: ATIshikawa_4G46430
   Rhea 14729, 14730; KEGG R01068; MetaNetX MNXR153519

20. ATP:3-phospho-D-glycerate 1-phosphotransferase (reversible), EC 2.7.2.3
   Adenosine 5-diphosphate + 3-Phospho-D-glyceroyl phosphate + 0.00435667 prot_G00344 → Adenosine 5-triphosphate + 3-Phosphoglycerate  (chloroplast)
   Genes: ATIshikawa_1G51590
   Rhea 14801, 14802; KEGG R01512; MetaNetX MNXR191159

21. ATP:3-phospho-D-glycerate 1-phosphotransferase, EC 2.7.2.3
   Adenosine 5-triphosphate + 3-Phosphoglycerate + 0.135432 prot_G00344 → Adenosine 5-diphosphate + 3-Phospho-D-glyceroyl phosphate  (chloroplast)
   Genes: ATIshikawa_1G51590
   Rhea 14801, 14802; KEGG R01512; MetaNetX MNXR191159

22. ATP:3-phospho-D-glycerate 1-phosphotransferase (reversible), EC 2.7.2.3
   Adenosine 5-diphosphate + 3-Phospho-D-glyceroyl phosphate + 0.00436922 prot_G00750 → Adenosine 5-triphosphate + 3-Phosphoglycerate  (chloroplast)
   Genes: ATIshikawa_3G21600
   Rhea 14801, 14802; KEGG R01512; MetaNetX MNXR191159

23. ATP:3-phospho-D-glycerate 1-phosphotransferase, EC 2.7.2.3
   Adenosine 5-triphosphate + 3-Phosphoglycerate + 0.135823 prot_G00750 → Adenosine 5-diphosphate + 3-Phospho-D-glyceroyl phosphate  (chloroplast)
   Genes: ATIshikawa_3G21600
   Rhea 14801, 14802; KEGG R01512; MetaNetX MNXR191159

24. D-phosphoglycerate 2,3-phosphomutase (reversible), EC 5.4.2.11, 5.4.2.12
   3-Phosphoglycerate + 0.0163716 prot_G00325 → 2-Phosphoglycerate  (chloroplast)
   Genes: ATIshikawa_1G30610
   Rhea 15901, 15902; KEGG R01518; MetaNetX MNXR102547

25. D-phosphoglycerate 2,3-phosphomutase, EC 5.4.2.11, 5.4.2.12
   2-Phosphoglycerate + 0.00271155 prot_G00325 → 3-Phosphoglycerate  (chloroplast)
   Genes: ATIshikawa_1G30610
   Rhea 15901, 15902; KEGG R01518; MetaNetX MNXR102547

26. D-phosphoglycerate 2,3-phosphomutase (reversible), EC 5.4.2.11, 5.4.2.12
   3-Phosphoglycerate + 0.016358 prot_G00001 → 2-Phosphoglycerate  (chloroplast)
   Genes: ATIshikawa_1G70070
   Rhea 15901, 15902; KEGG R01518; MetaNetX MNXR102547

27. D-phosphoglycerate 2,3-phosphomutase, EC 5.4.2.11, 5.4.2.12
   2-Phosphoglycerate + 0.00270929 prot_G00001 → 3-Phosphoglycerate  (chloroplast)
   Genes: ATIshikawa_1G70070
   Rhea 15901, 15902; KEGG R01518; MetaNetX MNXR102547

28. alpha-D-Glucose 6-phosphate ketol-isomerase (reversible), EC 5.3.1.9
   D-Fructose 6-phosphate + 0.0239038 prot_G01151 → alpha-D-Glucose 6-phosphate  (chloroplast)
   Genes: ATIshikawa_4G32100
   Rhea 11816, 11817; KEGG R02740; MetaNetX MNXR197739

29. alpha-D-Glucose 6-phosphate ketol-isomerase, EC 5.3.1.9
   alpha-D-Glucose 6-phosphate + 0.00466592 prot_G01151 → D-Fructose 6-phosphate  (chloroplast)
   Genes: ATIshikawa_4G32100
   Rhea 11816, 11817; KEGG R02740; MetaNetX MNXR197739

Genes: ATIshikawa_3G43050, ATIshikawa_1G66320, ATIshikawa_3G49300, ATIshikawa_2G21240, ATIshikawa_1G25170, ATIshikawa_1G71460, ATIshikawa_2G10610, ATIshikawa_2G21410, ATIshikawa_4G46430, ATIshikawa_1G51590, ATIshikawa_3G21600, ATIshikawa_1G30610, ATIshikawa_1G70070, ATIshikawa_4G32100

Subsystem: MetaCyc:gluconeogenesis I